Model Exported from COBRA Toolbox (emilpaulitz/PCM): MetaCyc:Rubisco shunt
Organism: an organism or community that the file does not name
20 reactions and 15 genes.

1. Pyr kinase, EC 2.7.1.40
   Adenosine 5-diphosphate + Phosphoenolpyruvate + H+, proton + 0.00453322 prot_G00299 + 0.00474052 prot_G00788 → Adenosine 5-triphosphate + Pyruvate  (chloroplast)
   Genes: ATJea_1G38950 and ATJea_3G32150
   Rhea 18157, 18158; KEGG R00200; MetaNetX MNXR103371

2. Ru5P kinase, EC 2.7.1.19
   Adenosine 5-triphosphate + Ribulose 5-phosphate + 0.0168559 prot_G00212 → Adenosine 5-diphosphate + H+, proton + Ribulose 1,5-bisphosphate  (chloroplast)
   Genes: ATJea_1G38550
   Rhea 19365, 19366; KEGG R01523; MetaNetX MNXR191166

3. Pyr kinase, EC 2.7.1.40
   Adenosine 5-diphosphate + Phosphoenolpyruvate + H+, proton + 0.00474052 prot_G00788 + 0.00459929 prot_G01337 → Adenosine 5-triphosphate + Pyruvate  (chloroplast)
   Genes: ATJea_3G32150 and ATJea_5G51780
   Rhea 18157, 18158; KEGG R00200; MetaNetX MNXR103371

4. D-Fructose 6-phosphate:D-glyceraldehyde-3-phosphate glycolaldehyde transferase (reversible), EC 2.2.1.1
   2 H+, proton + Xylulose 5-phosphate + Erythrose 4-phosphate + 0.173234 prot_G00635 → D-Fructose 6-phosphate + Glyceraldehyde 3-phosphate  (chloroplast)
   Genes: ATJea_2G44300
   Rhea 27626, 27627; KEGG R01067; MetaNetX MNXR106812

5. D-Fructose 6-phosphate:D-glyceraldehyde-3-phosphate glycolaldehyde transferase, EC 2.2.1.1
   D-Fructose 6-phosphate + Glyceraldehyde 3-phosphate + 0.173234 prot_G00635 → 2 H+, proton + Xylulose 5-phosphate + Erythrose 4-phosphate  (chloroplast)
   Genes: ATJea_2G44300
   Rhea 27626, 27627; KEGG R01067; MetaNetX MNXR106812

6. D-Fructose 6-phosphate:D-glyceraldehyde-3-phosphate glycolaldehyde transferase (reversible), EC 2.2.1.1
   2 H+, proton + Xylulose 5-phosphate + Erythrose 4-phosphate + 0.173354 prot_G00886 → D-Fructose 6-phosphate + Glyceraldehyde 3-phosphate  (chloroplast)
   Genes: ATJea_3G55870
   Rhea 27626, 27627; KEGG R01067; MetaNetX MNXR106812

7. D-Fructose 6-phosphate:D-glyceraldehyde-3-phosphate glycolaldehyde transferase, EC 2.2.1.1
   D-Fructose 6-phosphate + Glyceraldehyde 3-phosphate + 0.173354 prot_G00886 → 2 H+, proton + Xylulose 5-phosphate + Erythrose 4-phosphate  (chloroplast)
   Genes: ATJea_3G55870
   Rhea 27626, 27627; KEGG R01067; MetaNetX MNXR106812

8. sedoheptulose-7-phosphate:D-glyceraldehyde-3-phosphate glyceronetransferase, EC 2.2.1.2
   2 H+, proton + Glyceraldehyde 3-phosphate + Sedoheptulose 7-phosphate + 0.849979 prot_G01231 → D-Fructose 6-phosphate + Erythrose 4-phosphate  (chloroplast)
   Genes: ATJea_5G21320
   Rhea 17053, 17054; KEGG R08575; MetaNetX MNXR112107

9. sedoheptulose-7-phosphate:D-glyceraldehyde-3-phosphate glyceronetransferase (reversible), EC 2.2.1.2
   D-Fructose 6-phosphate + Erythrose 4-phosphate + 0.495503 prot_G01231 → 2 H+, proton + Glyceraldehyde 3-phosphate + Sedoheptulose 7-phosphate  (chloroplast)
   Genes: ATJea_5G21320
   Rhea 17053, 17054; KEGG R08575; MetaNetX MNXR112107

10. D-Ribulose-5-phosphate 3-epimerase (reversible), EC 5.1.3.1
   Xylulose 5-phosphate + 0.000975235 prot_G01526 → Ribulose 5-phosphate  (chloroplast)
   Genes: ATJea_5G60170
   Rhea 13677, 13678; KEGG R01529; MetaNetX MNXR104083

11. D-Ribulose-5-phosphate 3-epimerase, EC 5.1.3.1
   Ribulose 5-phosphate + 0.000975235 prot_G01526 → Xylulose 5-phosphate  (chloroplast)
   Genes: ATJea_5G60170
   Rhea 13677, 13678; KEGG R01529; MetaNetX MNXR104083

12. RuBisCO, EC 4.1.1.39
   H2O, water + Ribulose 1,5-bisphosphate + CO2, carbon dioxide + 1.14905 prot_G00115 + 3.58774 prot_O03042 → 2 H+, proton + 2 3-Phosphoglycerate + rubisco carboxylation/oxygenation constraint  (chloroplast)
   Genes: ATJea_1G59840 and AtCg00490
   Rhea 23124, 23125; KEGG R00024; MetaNetX MNXR191185

13. D-phosphoglycerate 2,3-phosphomutase (reversible), EC 5.4.2.11, 5.4.2.12
   3-Phosphoglycerate + 0.0164119 prot_G00327 → 2-Phosphoglycerate  (chloroplast)
   Genes: ATJea_1G30580
   Rhea 15901, 15902; KEGG R01518; MetaNetX MNXR102547

14. 2-phospho-D-glycerate hydro-lyase (phosphoenolpyruvate-forming), EC 4.2.1.11
   2-Phosphoglycerate + 0.0517645 prot_G00208 → H2O, water + Phosphoenolpyruvate  (chloroplast)
   Genes: ATJea_1G66370
   Rhea 10164, 10165; KEGG R00658; MetaNetX MNXR97932

15. 2-phospho-D-glycerate hydro-lyase (phosphoenolpyruvate-forming) (reversible), EC 4.2.1.11
   H2O, water + Phosphoenolpyruvate + 0.349452 prot_G00208 → 2-Phosphoglycerate  (chloroplast)
   Genes: ATJea_1G66370
   Rhea 10164, 10165; KEGG R00658; MetaNetX MNXR97932

16. D-phosphoglycerate 2,3-phosphomutase, EC 5.4.2.11, 5.4.2.12
   2-Phosphoglycerate + 0.00271823 prot_G00327 → 3-Phosphoglycerate  (chloroplast)
   Genes: ATJea_1G30580
   Rhea 15901, 15902; KEGG R01518; MetaNetX MNXR102547

17. D-phosphoglycerate 2,3-phosphomutase (reversible), EC 5.4.2.11, 5.4.2.12
   3-Phosphoglycerate + 0.0163726 prot_G00315 → 2-Phosphoglycerate  (chloroplast)
   Genes: ATJea_1G70230
   Rhea 15901, 15902; KEGG R01518; MetaNetX MNXR102547

18. D-phosphoglycerate 2,3-phosphomutase, EC 5.4.2.11, 5.4.2.12
   2-Phosphoglycerate + 0.00271172 prot_G00315 → 3-Phosphoglycerate  (chloroplast)
   Genes: ATJea_1G70230
   Rhea 15901, 15902; KEGG R01518; MetaNetX MNXR102547

19. RuBisCO, EC 4.1.1.39
   H2O, water + Ribulose 1,5-bisphosphate + CO2, carbon dioxide + 1.15244 prot_G01492 + 3.58774 prot_O03042 → 2 H+, proton + 2 3-Phosphoglycerate + rubisco carboxylation/oxygenation constraint  (chloroplast)
   Genes: ATJea_5G38140 and AtCg00490
   Rhea 23124, 23125; KEGG R00024; MetaNetX MNXR191185

20. RuBisCO, EC 4.1.1.39
   H2O, water + Ribulose 1,5-bisphosphate + CO2, carbon dioxide + 1.15257 prot_G01561 + 3.58774 prot_O03042 → 2 H+, proton + 2 3-Phosphoglycerate + rubisco carboxylation/oxygenation constraint  (chloroplast)
   Genes: ATJea_5G38150 and AtCg00490
   Rhea 23124, 23125; KEGG R00024; MetaNetX MNXR191185

Genes: ATJea_1G38950, ATJea_3G32150, ATJea_5G51780, ATJea_1G66370, ATJea_2G44300, ATJea_3G55870, ATJea_1G30580, ATJea_1G70230, ATJea_5G60170, ATJea_5G21320, ATJea_1G59840, AtCg00490, ATJea_5G38140, ATJea_5G38150, ATJea_1G38550